One subsystem of Enterobacter-Hormaechei (paromita98/RECONSTRUCTION-OF-GENOME-SCALE-METABOLIC-MODEL), a genome-scale metabolic model of Enterobacter hormaechei: 13 reactions and 7 genes.

reaction | equation | compartment | EC | gene rule | PMID
CTP: 2-C-Methyl-D-erythritol 4-phosphate cytidylyltransferase | CTP + 2-C-methyl-D-erythritol4-phosphate ⇌ PPi + 4--cytidine5-diphospho-2-C-methyl-D-erythritol | cytosol | 2.7.7.60 | - | -
ATP:4-(Cytidine 5'-diphospho)-2-C-methyl-D-erythritol 2-phosphotransferase | ATP + 4--cytidine5-diphospho-2-C-methyl-D-erythritol → H+ + ADP + 2-phospho-4--cytidine5-diphospho-2-C-methyl-D-erythritol | cytosol | 2.7.1.148 | NZ_CP035385_1_2695050_2695916 | -
2-Phospho-4-(cytidine 5'-diphospho)-2-C-methyl-D-erythritol CMP-lyase (cyclizing) | 2-phospho-4--cytidine5-diphospho-2-C-methyl-D-erythritol → CMP + 2-C-methyl-D-erythritol2-4-cyclodiphosphate | cytosol | 4.6.1.12 | NZ_CP035385_1_3692969_3692493 | -
2C-methyl-D-erythritol 2,4 cyclodiphosphate dehydratase | H+ + NADH + 2-C-methyl-D-erythritol2-4-cyclodiphosphate → H2O + NAD + 1-Hydroxy-2-methyl-2-butenyl 4-diphosphate | cytosol | 1.17.7.3 | NZ_CP035385_1_3455791_3454676 | -
isopentenyl-diphosphate:NAD(P)+ oxidoreductase | H+ + NADPH + 1-Hydroxy-2-methyl-2-butenyl 4-diphosphate → H2O + NADP + Isopentenyldiphosphate | cytosol | 1.17.7.4, 1.17.1.2 | NZ_CP035385_1_663270_664217 | -
Isopentenyl-diphosphate delta3-delta2-isomerase | Isopentenyldiphosphate ⇌ DMAPP | cytosol | 5.3.3.2 | NZ_CP035385_1_3826138_3826665 | -
1-hydroxy-2-methyl-2-(E)-butenyl 4-diphosphate reductase (dmpp) | H2O + NAD + DMAPP → H+ + NADH + 1-Hydroxy-2-methyl-2-butenyl 4-diphosphate | cytosol | 1.17.7.4, 1.17.1.2 | NZ_CP035385_1_663270_664217 | -
dimethyallyl diphosphate:NADP+ oxidoreductase | H+ + NADPH + 1-Hydroxy-2-methyl-2-butenyl 4-diphosphate → H2O + NADP + DMAPP | cytosol | 1.17.7.4, 1.17.1.2 | NZ_CP035385_1_663270_664217 | -
isopentenyl-diphosphate:NAD+ oxidoreductase | H+ + NADH + 1-Hydroxy-2-methyl-2-butenyl 4-diphosphate → H2O + NAD + Isopentenyldiphosphate | cytosol | 1.17.7.4, 1.17.1.2 | NZ_CP035385_1_663270_664217 | -
(E)-4-hydroxy-3-methylbut-2-enyl-diphosphate synthase | 2 H+ + 2-C-methyl-D-erythritol2-4-cyclodiphosphate + 2 Reducedferredoxin → H2O + 1-Hydroxy-2-methyl-2-butenyl 4-diphosphate + 2 Oxidizedferredoxin | cytosol | 1.17.7.3 | NZ_CP035385_1_3455791_3454676 | -
1-Deoxy-D-xylulose-5-phosphate pyruvate-lyase (carboxylating) | H+ + Pyruvate + Glyceraldehyde3-phosphate → CO2 + 1-deoxy-D-xylulose5-phosphate | cytosol | 2.2.1.7, 4.1.3.37 | NZ_CP035385_1_1009373_1007505 | -
1-Deoxy-D-xylulose-5-phosphate isomeroreductase | NADP + 2-C-methyl-D-erythritol4-phosphate ⇌ H+ + NADPH + 1-deoxy-D-xylulose5-phosphate | cytosol | 1.1.1.267 | NZ_CP035385_1_819528_820718 | -
Isopentenyl phosphate isomerase | Isopentenyl phosphate ⇌ DMAP | cytosol | 5.3.3.2 | NZ_CP035385_1_3826138_3826665 | -

Genes: NZ_CP035385_1_3826138_3826665, NZ_CP035385_1_2695050_2695916, NZ_CP035385_1_1009373_1007505, NZ_CP035385_1_3692969_3692493, NZ_CP035385_1_819528_820718, NZ_CP035385_1_663270_664217, NZ_CP035385_1_3455791_3454676

Subsystem: methylerythritol phosphate pathway I